One subsystem of iCHO_K1_published (KontoravdiLab/Bilevel-strain-design), a genome-scale metabolic model of an organism or community that the file does not name: 68 reactions and 23 genes.

1. V-type ATPase, H+ transporting, lysosomal, EC 3.6.3.14
   ATP(4-) [cytosol] + H2O [cytosol] + 3 H+ [cytosol] => ADP(3-) [cytosol] + 4 H+ [lysosome] + phosphate [cytosol]
   Genes: ((100769769 and 100754687 and 100772184 and 100769759 and 100758035) or (100769769 and 100754687 and 100772184 and 100769759 and 100762360) or (100754687 and 100772184 and 100769759 and 100756648 and 100758035) or (100754687 and 100772184 and 100769759 and 100756648 and 100762360) or (100754687 and 100772184 and 100769759 and 100769769 and 100758035) or (100754687 and 100772184 and 100769759 and 100755303 and 100762360) or (100754687 and 100772184 and 100769759 and 100758035 and 100769769) or (100754687 and 100772184 and 100769759 and 100762360 and 100766909) or (100754687 and 100772184 and 100769759 and 100755303 and 100758035) or (100754687 and 100772184 and 100769759 and 100769769 and 100762360) or (100754687 and 100772184 and 100769759 and 100758035 and 100766909) or (100754687 and 100772184 and 100769759 and 100762360 and 100769769) or (100754687 and 100772184 and 100769759 and 100755303 and 100758035) or (100754687 and 100772184 and 100769759 and 100755303 and 100762360)) and ((100762500 and 100752884 and 100755187 and 100763093 and 100768315 and 100754134 and 100774299 and 100774665) or (100762500 and 100752884 and 100763970 and 100763093 and 100756094 and 100765179 and 100754134 and 100768315) or (100762500 and 100754134 and 100752884 and 100765359 and 100765179 and 100768315 and 100774665 and 100773930) or (100762500 and 100752884 and 100763093 and 100765359 and 100768315 and 100765179 and 100754134 and 100774665) or (100762500 and 100752884 and 100765359 and 100754134 and 100755187 and 100773930 and 100768315 and 100774665) or (100762500 and 100754134 and 100752884 and 100765359 and 100755187 and 100768315 and 100773930 and 100774665) or (100762500 and 100754134 and 100752884 and 100763970 and 100755187 and 100756094 and 100768315 and 100773930) or (100762500 and 100752884 and 100763093 and 100765179 and 100763970 and 100754134 and 100768315 and 100774665) or (100762500 and 100752884 and 100763970 and 100755187 and 100756094 and 100768315 and 100754134 and 100773930) or (100762500 and 100752884 and 100754134 and 100755187 and 100763093 and 100765359 and 100756094 and 100768315) or (100762500 and 100752884 and 100765359 and 100773930 and 100768315 and 100765179 and 100754134 and 100774665) or (100762500 and 100754134 and 100752884 and 100768315 and 100765179 and 100774299 and 100773930 and 100774665) or (100762500 and 100754134 and 100752884 and 100765359 and 100763093 and 100756094 and 100765179 and 100768315) or (100762500 and 100752884 and 100765359 and 100756094 and 100755187 and 100773930 and 100768315 and 100754134) or (100762500 and 100752884 and 100765179 and 100763970 and 100754134 and 100768315 and 100774665 and 100773930) or (100762500 and 100754134 and 100752884 and 100765359 and 100765179 and 100773930 and 100768315 and 100774665) or (100762500 and 100752884 and 100754134 and 100755187 and 100756094 and 100768315 and 100763970 and 100773930) or (100762500 and 100754134 and 100752884 and 100765359 and 100755187 and 100773930 and 100756094 and 100768315) or (100762500 and 100752884 and 100755187 and 100768315 and 100754134 and 100763970 and 100773930 and 100774665) or (100762500 and 100754134 and 100752884 and 100765359 and 100756094 and 100765179 and 100773930 and 100768315) or (100762500 and 100752884 and 100765359 and 100765179 and 100754134 and 100768315 and 100774665 and 100773930) or (100762500 and 100754134 and 100752884 and 100756094 and 100768315 and 100765179 and 100774299 and 100773930) or (100762500 and 100754134 and 100752884 and 100765359 and 100756094 and 100765179 and 100773930 and 100768315) or (100762500 and 100752884 and 100763970 and 100763093 and 100756094 and 100768315 and 100765179 and 100754134) or (100762500 and 100752884 and 100763093 and 100756094 and 100765179 and 100763970 and 100754134 and 100768315) or (100762500 and 100752884 and 100765359 and 100756094 and 100754134 and 100755187 and 100768315 and 100773930) or (100762500 and 100754134 and 100752884 and 100763970 and 100755187 and 100773930 and 100768315 and 100774665) or (100762500 and 100754134 and 100752884 and 100763970 and 100765179 and 100768315 and 100774665 and 100773930) or (100762500 and 100752884 and 100763970 and 100755187 and 100768315 and 100754134 and 100773930 and 100774665) or (100762500 and 100754134 and 100752884 and 100756094 and 100765179 and 100763970 and 100773930 and 100768315) or (100762500 and 100752884 and 100765179 and 100763970 and 100754134 and 100773930 and 100768315 and 100774665) or (100762500 and 100752884 and 100763093 and 100765359 and 100756094 and 100765179 and 100754134 and 100768315) or (100762500 and 100754134 and 100752884 and 100763970 and 100755187 and 100763093 and 100768315 and 100774665) or (100762500 and 100754134 and 100752884 and 100763093 and 100768315 and 100765179 and 100774299 and 100774665) or (100762500 and 100752884 and 100773930 and 100765359 and 100768315 and 100765179 and 100754134 and 100774665) or (100762500 and 100752884 and 100763970 and 100756094 and 100765179 and 100754134 and 100773930 and 100768315) or (100762500 and 100754134 and 100752884 and 100755187 and 100765359 and 100756094 and 100768315 and 100773930) or (100762500 and 100752884 and 100754134 and 100763970 and 100755187 and 100763093 and 100768315 and 100774665) or (100762500 and 100754134 and 100752884 and 100755187 and 100773930 and 100768315 and 100763970 and 100774665) or (100762500 and 100754134 and 100752884 and 100765359 and 100765179 and 100773930 and 100768315 and 100774665) or (100762500 and 100752884 and 100765359 and 100754134 and 100755187 and 100768315 and 100774665 and 100773930) or (100762500 and 100752884 and 100765359 and 100755187 and 100773930 and 100768315 and 100754134 and 100774665) or (100762500 and 100752884 and 100765359 and 100765179 and 100754134 and 100768315 and 100774665 and 100773930) or (100762500 and 100752884 and 100763970 and 100755187 and 100773930 and 100768315 and 100754134 and 100774665) or (100762500 and 100752884 and 100763970 and 100765179 and 100754134 and 100773930 and 100768315 and 100774665) or (100762500 and 100752884 and 100755187 and 100773930 and 100768315 and 100754134 and 100774299 and 100774665) or (100762500 and 100752884 and 100765359 and 100756094 and 100754134 and 100755187 and 100773930 and 100768315) or (100762500 and 100752884 and 100755187 and 100763093 and 100768315 and 100754134 and 100763970 and 100774665) or (100762500 and 100754134 and 100752884 and 100755187 and 100763093 and 100768315 and 100774299 and 100774665) or (100762500 and 100752884 and 100763970 and 100756094 and 100765179 and 100754134 and 100768315 and 100773930) or (100762500 and 100752884 and 100754134 and 100763970 and 100755187 and 100756094 and 100768315 and 100773930) or (100762500 and 100752884 and 100754134 and 100755187 and 100768315 and 100763970 and 100773930 and 100774665) or (100762500 and 100752884 and 100768315 and 100765179 and 100754134 and 100774299 and 100773930 and 100774665) or (100762500 and 100752884 and 100765359 and 100756094 and 100765179 and 100754134 and 100773930 and 100768315) or (100762500 and 100752884 and 100754134 and 100763970 and 100755187 and 100773930 and 100756094 and 100768315) or (100762500 and 100754134 and 100752884 and 100755187 and 100763093 and 100765359 and 100768315 and 100774665) or (100762500 and 100752884 and 100765359 and 100756094 and 100754134 and 100755187 and 100768315 and 100773930) or (100762500 and 100752884 and 100763093 and 100768315 and 100765179 and 100754134 and 100774299 and 100774665) or (100762500 and 100754134 and 100752884 and 100755187 and 100773930 and 100768315 and 100774299 and 100774665) or (100762500 and 100754134 and 100752884 and 100756094 and 100763970 and 100755187 and 100773930 and 100768315) or (100762500 and 100754134 and 100752884 and 100773930 and 100756094 and 100768315 and 100765179 and 100774299) or (100762500 and 100752884 and 100755187 and 100763093 and 100756094 and 100768315 and 100754134 and 100763970) or (100762500 and 100754134 and 100752884 and 100765359 and 100756094 and 100765179 and 100768315 and 100773930) or (100762500 and 100754134 and 100752884 and 100763093 and 100756094 and 100768315 and 100765179 and 100774299) or (100762500 and 100752884 and 100754134 and 100755187 and 100763093 and 100768315 and 100763970 and 100774665) or (100762500 and 100752884 and 100763093 and 100768315 and 100765179 and 100754134 and 100763970 and 100774665) or (100762500 and 100752884 and 100765359 and 100754134 and 100755187 and 100768315 and 100774665 and 100773930) or (100762500 and 100752884 and 100765359 and 100754134 and 100755187 and 100763093 and 100768315 and 100774665) or (100762500 and 100752884 and 100763970 and 100763093 and 100768315 and 100765179 and 100754134 and 100774665) or (100762500 and 100752884 and 100755187 and 100773930 and 100768315 and 100754134 and 100763970 and 100774665) or (100762500 and 100754134 and 100752884 and 100763970 and 100756094 and 100765179 and 100773930 and 100768315) or (100762500 and 100752884 and 100754134 and 100763093 and 100756094 and 100768315 and 100765179 and 100774299) or (100762500 and 100754134 and 100752884 and 100765179 and 100763970 and 100768315 and 100774665 and 100773930) or (100762500 and 100754134 and 100752884 and 100763093 and 100765179 and 100763970 and 100768315 and 100774665) or (100762500 and 100752884 and 100756094 and 100774299 and 100754134 and 100755187 and 100773930 and 100768315) or (100762500 and 100754134 and 100752884 and 100755187 and 100773930 and 100756094 and 100768315 and 100774299) or (100762500 and 100752884 and 100765359 and 100756094 and 100768315 and 100765179 and 100754134 and 100773930) or (100762500 and 100752884 and 100754134 and 100763970 and 100755187 and 100763093 and 100756094 and 100768315) or (100762500 and 100752884 and 100756094 and 100774299 and 100754134 and 100755187 and 100768315 and 100773930) or (100762500 and 100752884 and 100774299 and 100754134 and 100755187 and 100768315 and 100774665 and 100773930) or (100762500 and 100752884 and 100755187 and 100763093 and 100756094 and 100768315 and 100754134 and 100774299) or (100762500 and 100754134 and 100752884 and 100765359 and 100763093 and 100765179 and 100768315 and 100774665) or (100762500 and 100752884 and 100755187 and 100763093 and 100765359 and 100756094 and 100768315 and 100754134) or (100762500 and 100752884 and 100756094 and 100765179 and 100763970 and 100754134 and 100768315 and 100773930) or (100762500 and 100752884 and 100756094 and 100763970 and 100755187 and 100773930 and 100768315 and 100754134) or (100762500 and 100754134 and 100752884 and 100763970 and 100763093 and 100756094 and 100765179 and 100768315) or (100762500 and 100754134 and 100752884 and 100755187 and 100756094 and 100768315 and 100763970 and 100773930) or (100762500 and 100754134 and 100752884 and 100763970 and 100765179 and 100773930 and 100768315 and 100774665) or (100762500 and 100752884 and 100755187 and 100756094 and 100768315 and 100754134 and 100774299 and 100773930) or (100762500 and 100752884 and 100765359 and 100763093 and 100756094 and 100765179 and 100754134 and 100768315) or (100762500 and 100752884 and 100754134 and 100755187 and 100773930 and 100768315 and 100763970 and 100774665) or (100762500 and 100752884 and 100763093 and 100765359 and 100765179 and 100754134 and 100768315 and 100774665) or (100762500 and 100752884 and 100765359 and 100756094 and 100765179 and 100754134 and 100768315 and 100773930) or (100762500 and 100754134 and 100752884 and 100755187 and 100768315 and 100774299 and 100773930 and 100774665) or (100762500 and 100752884 and 100765359 and 100756094 and 100768315 and 100765179 and 100754134 and 100773930) or (100762500 and 100752884 and 100765359 and 100756094 and 100754134 and 100755187 and 100773930 and 100768315) or (100762500 and 100754134 and 100752884 and 100765359 and 100755187 and 100773930 and 100768315 and 100774665) or (100762500 and 100752884 and 100765359 and 100754134 and 100755187 and 100773930 and 100768315 and 100774665) or (100762500 and 100752884 and 100763970 and 100773930 and 100768315 and 100765179 and 100754134 and 100774665) or (100762500 and 100754134 and 100752884 and 100763970 and 100755187 and 100768315 and 100773930 and 100774665) or (100762500 and 100752884 and 100765359 and 100763093 and 100768315 and 100765179 and 100754134 and 100774665) or (100762500 and 100752884 and 100763970 and 100765179 and 100754134 and 100768315 and 100774665 and 100773930) or (100762500 and 100752884 and 100765359 and 100755187 and 100768315 and 100754134 and 100774665 and 100773930) or (100762500 and 100752884 and 100765359 and 100756094 and 100755187 and 100768315 and 100754134 and 100773930) or (100762500 and 100752884 and 100754134 and 100763093 and 100768315 and 100765179 and 100774299 and 100774665) or (100762500 and 100752884 and 100763970 and 100773930 and 100756094 and 100768315 and 100765179 and 100754134) or (100762500 and 100754134 and 100752884 and 100765359 and 100756094 and 100765179 and 100768315 and 100773930) or (100762500 and 100752884 and 100763970 and 100768315 and 100765179 and 100754134 and 100773930 and 100774665) or (100762500 and 100752884 and 100763970 and 100755187 and 100773930 and 100756094 and 100768315 and 100754134) or (100762500 and 100754134 and 100752884 and 100763970 and 100755187 and 100763093 and 100756094 and 100768315) or (100762500 and 100752884 and 100754134 and 100763970 and 100755187 and 100768315 and 100773930 and 100774665) or (100762500 and 100754134 and 100752884 and 100765359 and 100765179 and 100768315 and 100774665 and 100773930) or (100762500 and 100752884 and 100754134 and 100756094 and 100768315 and 100765179 and 100774299 and 100773930) or (100762500 and 100752884 and 100754134 and 100763970 and 100755187 and 100773930 and 100768315 and 100774665) or (100762500 and 100752884 and 100755187 and 100763093 and 100765359 and 100768315 and 100754134 and 100774665) or (100762500 and 100752884 and 100773930 and 100765359 and 100756094 and 100768315 and 100765179 and 100754134) or (100762500 and 100754134 and 100752884 and 100763970 and 100763093 and 100765179 and 100768315 and 100774665) or (100762500 and 100752884 and 100754134 and 100755187 and 100763093 and 100756094 and 100768315 and 100763970) or (100762500 and 100754134 and 100752884 and 100755187 and 100763093 and 100756094 and 100768315 and 100774299) or (100762500 and 100752884 and 100773930 and 100768315 and 100765179 and 100754134 and 100763970 and 100774665) or (100762500 and 100752884 and 100755187 and 100768315 and 100754134 and 100774299 and 100773930 and 100774665) or (100762500 and 100754134 and 100752884 and 100765359 and 100755187 and 100756094 and 100768315 and 100773930) or (100762500 and 100752884 and 100765359 and 100754134 and 100755187 and 100763093 and 100756094 and 100768315) or (100762500 and 100752884 and 100773930 and 100768315 and 100765179 and 100754134 and 100774299 and 100774665) or (100762500 and 100752884 and 100756094 and 100768315 and 100765179 and 100754134 and 100774299 and 100773930) or (100762500 and 100752884 and 100765359 and 100765179 and 100754134 and 100773930 and 100768315 and 100774665) or (100762500 and 100754134 and 100752884 and 100755187 and 100763093 and 100765359 and 100756094 and 100768315) or (100762500 and 100754134 and 100752884 and 100765179 and 100763970 and 100773930 and 100768315 and 100774665) or (100762500 and 100752884 and 100755187 and 100756094 and 100768315 and 100754134 and 100763970 and 100773930) or (100762500 and 100754134 and 100752884 and 100773930 and 100768315 and 100765179 and 100774299 and 100774665) or (100762500 and 100752884 and 100765359 and 100755187 and 100773930 and 100768315 and 100754134 and 100774665) or (100762500 and 100752884 and 100774299 and 100754134 and 100755187 and 100773930 and 100768315 and 100774665) or (100762500 and 100754134 and 100752884 and 100755187 and 100773930 and 100765359 and 100756094 and 100768315) or (100762500 and 100752884 and 100763970 and 100756094 and 100768315 and 100765179 and 100754134 and 100773930) or (100762500 and 100752884 and 100763970 and 100755187 and 100763093 and 100768315 and 100754134 and 100774665) or (100762500 and 100752884 and 100765359 and 100768315 and 100765179 and 100754134 and 100773930 and 100774665) or (100762500 and 100752884 and 100765359 and 100763093 and 100765179 and 100754134 and 100768315 and 100774665) or (100762500 and 100752884 and 100754134 and 100773930 and 100756094 and 100768315 and 100765179 and 100774299) or (100762500 and 100754134 and 100752884 and 100755187 and 100763093 and 100768315 and 100763970 and 100774665) or (100762500 and 100754134 and 100752884 and 100763093 and 100765359 and 100756094 and 100765179 and 100768315) or (100762500 and 100752884 and 100765359 and 100755187 and 100768315 and 100754134 and 100774665 and 100773930) or (100762500 and 100752884 and 100765359 and 100763093 and 100756094 and 100768315 and 100765179 and 100754134) or (100762500 and 100752884 and 100754134 and 100755187 and 100763093 and 100768315 and 100774299 and 100774665) or (100762500 and 100752884 and 100763093 and 100765359 and 100756094 and 100768315 and 100765179 and 100754134) or (100762500 and 100754134 and 100752884 and 100763093 and 100765359 and 100765179 and 100768315 and 100774665) or (100762500 and 100752884 and 100756094 and 100765179 and 100763970 and 100754134 and 100773930 and 100768315) or (100762500 and 100752884 and 100754134 and 100755187 and 100763093 and 100765359 and 100768315 and 100774665) or (100762500 and 100752884 and 100765359 and 100755187 and 100763093 and 100756094 and 100768315 and 100754134) or (100762500 and 100754134 and 100752884 and 100755187 and 100773930 and 100765359 and 100768315 and 100774665) or (100762500 and 100752884 and 100754134 and 100768315 and 100765179 and 100774299 and 100773930 and 100774665) or (100762500 and 100752884 and 100765359 and 100765179 and 100754134 and 100773930 and 100768315 and 100774665) or (100762500 and 100752884 and 100765359 and 100756094 and 100765179 and 100754134 and 100768315 and 100773930) or (100762500 and 100752884 and 100765359 and 100756094 and 100765179 and 100754134 and 100773930 and 100768315) or (100762500 and 100752884 and 100773930 and 100756094 and 100768315 and 100765179 and 100754134 and 100763970) or (100762500 and 100752884 and 100765359 and 100755187 and 100763093 and 100768315 and 100754134 and 100774665) or (100762500 and 100752884 and 100754134 and 100773930 and 100768315 and 100765179 and 100774299 and 100774665) or (100762500 and 100752884 and 100763970 and 100763093 and 100765179 and 100754134 and 100768315 and 100774665) or (100762500 and 100752884 and 100773930 and 100756094 and 100768315 and 100765179 and 100754134 and 100774299) or (100762500 and 100752884 and 100755187 and 100773930 and 100756094 and 100768315 and 100754134 and 100774299) or (100762500 and 100754134 and 100752884 and 100765359 and 100755187 and 100763093 and 100756094 and 100768315) or (100762500 and 100752884 and 100763093 and 100756094 and 100768315 and 100765179 and 100754134 and 100774299) or (100762500 and 100752884 and 100763970 and 100755187 and 100763093 and 100756094 and 100768315 and 100754134) or (100762500 and 100752884 and 100765359 and 100756094 and 100755187 and 100768315 and 100754134 and 100773930) or (100762500 and 100754134 and 100752884 and 100755187 and 100765359 and 100768315 and 100773930 and 100774665) or (100762500 and 100754134 and 100752884 and 100756094 and 100765179 and 100763970 and 100768315 and 100773930) or (100762500 and 100752884 and 100765359 and 100768315 and 100765179 and 100754134 and 100773930 and 100774665) or (100762500 and 100754134 and 100752884 and 100763093 and 100756094 and 100765179 and 100763970 and 100768315) or (100762500 and 100754134 and 100752884 and 100763970 and 100756094 and 100765179 and 100768315 and 100773930) or (100762500 and 100752884 and 100768315 and 100765179 and 100754134 and 100763970 and 100773930 and 100774665) or (100762500 and 100752884 and 100765359 and 100773930 and 100756094 and 100768315 and 100765179 and 100754134) or (100762500 and 100754134 and 100752884 and 100755187 and 100763093 and 100756094 and 100768315 and 100763970) or (100762500 and 100754134 and 100752884 and 100755187 and 100756094 and 100768315 and 100774299 and 100773930) or (100762500 and 100754134 and 100752884 and 100755187 and 100768315 and 100763970 and 100773930 and 100774665) or (100762500 and 100752884 and 100754134 and 100755187 and 100763093 and 100756094 and 100768315 and 100774299) or (100762500 and 100752884 and 100756094 and 100768315 and 100765179 and 100754134 and 100763970 and 100773930) or (100762500 and 100752884 and 100763093 and 100756094 and 100768315 and 100765179 and 100754134 and 100763970) or (100762500 and 100754134 and 100752884 and 100763970 and 100755187 and 100773930 and 100756094 and 100768315) or (100762500 and 100752884 and 100765359 and 100756094 and 100755187 and 100773930 and 100768315 and 100754134) or (100762500 and 100754134 and 100752884 and 100765359 and 100755187 and 100763093 and 100768315 and 100774665) or (100762500 and 100752884 and 100756094 and 100763970 and 100754134 and 100755187 and 100773930 and 100768315))

2. iduronate transport into lysososme
   H+ [cytosol] + L-iduronate [cytosol] <=> H+ [lysosome] + L-iduronate [lysosome]
   Genes: 100757887

3. N-acetylneuraminate transport into lysososme
   N-acetylneuraminate [cytosol] + H+ [cytosol] <=> N-acetylneuraminate [lysosome] + H+ [lysosome]
   Genes: 100757887

4. glucuronate transport into lysososme
   D-glucuronate [cytosol] + H+ [cytosol] <=> D-glucuronate [lysosome] + H+ [lysosome]
   Genes: 100757887

5. Vesicular transport
   all-cis-icosa-8,11,14-trienoate [cytosol] => all-cis-icosa-8,11,14-trienoate [lysosome]

6. Vesicular transport
   all-cis-icosa-8,11,14-trienoate [lysosome] => all-cis-icosa-8,11,14-trienoate [endoplasmic reticulum]

7. 5-glutamyl-10FTHF transport, lysosomal
   10-formyltetrahydrofolate-[Glu](5) [cytosol] => 10-formyltetrahydrofolate-[Glu](5) [lysosome]

8. 6-glutamyl-10FTHF transport, lysosomal
   10-formyltetrahydrofolate-[Glu](6) [cytosol] => 10-formyltetrahydrofolate-[Glu](6) [lysosome]

9. 7-glutamyl-10FTHF transport, lysosomal
   10-formyltetrahydrofolate-[Glu](7) [cytosol] => 10-formyltetrahydrofolate-[Glu](7) [lysosome]

10. 10-Formyltetrahydrofolate lysosomal transport via diffusion
   10-Formyltetrahydrofolate [cytosol] <=> 10-Formyltetrahydrofolate [lysosome]

11. 5-glutamyl-DHF transport, lysosomal
   pentaglutamyl folate (DHF) [cytosol] => pentaglutamyl folate (DHF) [lysosome]

12. 5-glutamyl-THF transport, lysosomal
   pentaglutamyl folate (THF) [cytosol] => pentaglutamyl folate (THF) [lysosome]

13. 6-glutamyl-DHF transport, lysosomal
   hexaglutamyl folate (DHF) [cytosol] => hexaglutamyl folate (DHF) [lysosome]

14. 6-glutamyl-THF transport, lysosomal
   hexaglutamyl folate (THF) [cytosol] => hexaglutamyl folate (THF) [lysosome]

15. 7-glutamyl-DHF transport, lysosomal
   heptaglutamyl folate (DHF) [cytosol] => heptaglutamyl folate (DHF) [lysosome]

16. 7-glutamyl-THF transport, lysosomal
   heptaglutamyl folate (THF) [cytosol] => heptaglutamyl folate (THF) [lysosome]

17. acgagbside hs intracellular transport
   alpha GalNAc globoside [cytosol] <=> alpha GalNAc globoside [lysosome]

18. N-acetyl-galactosamine lysosomal efflux
   N-acetyl-D-galactosamine [lysosome] => N-acetyl-D-galactosamine [cytosol]

19. N-acetyl-glucosamine lysosomal efflux
   N-acetyl-D-glucosamine [lysosome] <=> N-acetyl-D-glucosamine [cytosol]

20. choline phosphate intracellular transport
   choline phosphate(1-) [cytosol] <=> choline phosphate(1-) [lysosome]

21. chondroitin sulfate A transport, extracellular to lysosome
   chondroitin sulfate A (GalNAc4S-GlcA) proteoglycan [extracellular space] => chondroitin sulfate A (GalNAc4S-GlcA) proteoglycan [lysosome]

22. chondroitin sulfate B transport, extracellular to lysosome
   chondroitin sulfate B / dermatan sulfate (IdoA2S-GalNAc4S) proteoglycan [extracellular space] => chondroitin sulfate B / dermatan sulfate (IdoA2S-GalNAc4S) proteoglycan [lysosome]

23. chondroitin sulfate C transport, extracellular to lysosome
   chondroitin sulfate C (GalNAc6S-GlcA) proteoglycan [extracellular space] => chondroitin sulfate C (GalNAc6S-GlcA) proteoglycan [lysosome]

24. chondroitin sulfate D transport, extracellular to lysosome
   chondroitin sulfate D (GlcNAc6S-GlcA2S) proteoglycan [extracellular space] => chondroitin sulfate D (GlcNAc6S-GlcA2S) proteoglycan [lysosome]

25. chondroitin sulfate E transport, extracellular to lysosome
   chondroitin sulfate E (GalNAc4,6diS-GlcA) proteoglycan [extracellular space] => chondroitin sulfate E (GalNAc4,6diS-GlcA) proteoglycan [lysosome]

26. dihydrofolate reversible lysosomal transport
   7,8-Dihydrofolate [cytosol] <=> 7,8-Dihydrofolate [lysosome]

27. digalside hs intracellular transport
   Digalactosylceramide [cytosol] <=> Digalactosylceramide [lysosome]

28. formaldehyde transport via diffusion (lysosomall)
   formaldehyde [lysosome] <=> formaldehyde [cytosol]

29. L-fucose efflux from lysosome
   L-fucose [lysosome] => L-fucose [cytosol]

30. galgluside hs intracellular transport
   galactosyl glucosyl ceramide [cytosol] <=> galactosyl glucosyl ceramide [lysosome]

31. galactocerebroside intracellular transport
   D-galactosyl-N-acylsphingosine [cytosol] <=> D-galactosyl-N-acylsphingosine [lysosome]

32. galactose efflux from lysosome
   D-Galactose [lysosome] => D-Galactose [cytosol]

33. globoside intracellular transport
   globoside [cytosol] <=> globoside [lysosome]

34. glucose efflux from lysosome
   D-glucose [lysosome] => D-glucose [cytosol]

35. Glutamate transport, lysosomal
   L-glutamate(1-) [lysosome] => L-glutamate(1-) [cytosol]

36. hydrogen peroxide lysosomal transport via diffusion
   Hydrogen peroxide [cytosol] <=> Hydrogen peroxide [lysosome]

37. H2O transport, lysosomal
   H2O [cytosol] <=> H2O [lysosome]

38. hyaluronan transport, extracellular to lysosome, EC 3.2.1.35
   hyaluronan [extracellular space] => hyaluronan [lysosome]

39. heparan sulfate transport, extracellular to lysosome
   heparan sulfate proteoglycan [extracellular space] => heparan sulfate proteoglycan [lysosome]

40. keratan sulfate II (core 2) transport, extracellular to lysosome
   keratan sulfate II (core 2-linked) [extracellular space] => keratan sulfate II (core 2-linked) [lysosome]

41. keratan sulfate II (core 4) transport, extracellular to lysosome
   keratan sulfate II (core 4-linked) [extracellular space] => keratan sulfate II (core 4-linked) [lysosome]

42. keratan sulfate I transport, extracellular to lysosome
   keratan sulfate I [extracellular space] => keratan sulfate I [lysosome]

43. mannose efflux from lysosome
   D-Mannose [lysosome] => D-Mannose [cytosol]

44. Methanol transporter, lysosome
   methanol [cytosol] <=> methanol [lysosome]

45. n2m2nmasn transport, extracellular to lysosome
   N-Acetyl-beta-D-glucosaminyl-1,2-alpha-D-mannosyl-1,3-(N-acetyl-beta-D-glucosaminyl-1,2-alpha-D-mannosyl-1,6)-(N-acetyl-beta-D-glucosaminyl-1,4)-beta-D-mannosyl-1,4-N-acetyl-beta-D-glucosaminyl-R [extracellular space] => N-Acetyl-beta-D-glucosaminyl-1,2-alpha-D-mannosyl-1,3-(N-acetyl-beta-D-glucosaminyl-1,2-alpha-D-mannosyl-1,6)-(N-acetyl-beta-D-glucosaminyl-1,4)-beta-D-mannosyl-1,4-N-acetyl-beta-D-glucosaminyl-R [lysosome]

46. Transport reaction
   arachidonate [lysosome] <=> arachidonate [cytosol]

47. solute carrier family 27 (fatty acid transporter), member 5 TCDB:4.C.1.1.5 TCDB:4.C.1.1.8
   stearidonic acid C18:4, n-3 [lysosome] <=> stearidonic acid C18:4, n-3 [cytosol]

48. Vesicular transport
   linoleate [lysosome] => linoleate [endoplasmic reticulum]

49. Vesicular transport
   linoleate [lysosome] <=> linoleate [cytosol]

50. Vesicular transport
   cholesterol [lysosome] <=> cholesterol [cytosol]

51. Vesicular transport
   gamma-linolenate [cytosol] => gamma-linolenate [lysosome]

52. Vesicular transport
   gamma-linolenate [lysosome] => gamma-linolenate [endoplasmic reticulum]

53. Vesicular transport
   octadecenoate (n-C18:1); cis-9-Octadecenoate [lysosome] => octadecenoate (n-C18:1); cis-9-Octadecenoate [endoplasmic reticulum]

54. Vesicular transport
   octadecenoate (n-C18:1); cis-9-Octadecenoate [lysosome] <=> octadecenoate (n-C18:1); cis-9-Octadecenoate [cytosol]

55. Vesicular transport
   Hexadecenoate (n-C16:1) [cytosol] => Hexadecenoate (n-C16:1) [lysosome]

56. Vesicular transport
   alpha-linolenate [cytosol] => alpha-linolenate [lysosome]

57. Vesicular transport
   alpha-linolenate [lysosome] => alpha-linolenate [endoplasmic reticulum]

58. fatty acid intracellular transport
   R total [cytosol] <=> R total [lysosome]

59. s2l2fn2m2masn transport, extracellular to lysosome
   PA6 [extracellular space] => PA6 [lysosome]

60. s2l2n2m2masn transport, extracellular to lysosome
   de-Fuc form of PA6 [extracellular space] => de-Fuc form of PA6 [lysosome]

61. sgalside hs intracellular transport
   sulfatide galactocerebroside [cytosol] <=> sulfatide galactocerebroside [lysosome]

62. Sulfate transport (lysosome)
   sulfate [lysosome] <=> sulfate [cytosol]

63. sphingosine intracellular transport
   sphingosine(1+) [cytosol] <=> sphingosine(1+) [lysosome]

64. sphingomyelin intracellular transport
   sphingomyelin betaine [cytosol] <=> sphingomyelin betaine [lysosome]

65. 5,6,7,8-Tetrahydrofolate transport, diffusion, lysosomal
   5,6,7,8-Tetrahydrofolate [cytosol] <=> 5,6,7,8-Tetrahydrofolate [lysosome]

66. udpacgal intracellular transport
   UDP-N-acetyl-D-galactosamine(2-) [cytosol] <=> UDP-N-acetyl-D-galactosamine(2-) [lysosome]

67. udp intracellular transport
   UDP [cytosol] <=> UDP [lysosome]

68. Xylose efflux from lysosome
   aldehydo-D-xylose [lysosome] => aldehydo-D-xylose [cytosol]

Genes: 100769769, 100754687, 100772184, 100769759, 100758035, 100762360, 100756648, 100755303, 100766909, 100762500, 100752884, 100755187, 100763093, 100768315, 100754134, 100774299, 100774665, 100763970, 100756094, 100765179, 100765359, 100773930, 100757887

Subsystem: TRANSPORT, LYSOSOMAL